One subsystem of 133 (SBRG/bigg_models), a genome-scale metabolic model of an organism or community that the file does not name: 10 reactions and 13 genes.

1. Alanine racemase, EC 5.1.1.1
   L-Alanine ⇌ D-Alanine  (cytosol)
   Genes: ECH74115_1677 or ECH74115_5555

2. D-Amino acid dehydrogenase, EC 1.4.99.1
   H2O + FAD + D-Alanine → Ammonium + Pyruvate + FADH2  (cytosol)
   Genes: ECH74115_1676

3. L-alanine transaminase, EC 2.6.1.2
   2-Oxoglutarate + L-Alanine ⇌ Pyruvate + L-Glutamate  (cytosol)
   Genes: ECH74115_3429 or ECH74115_3611

4. Aspartate transaminase, EC 2.6.1.1
   L-Aspartate + 2-Oxoglutarate ⇌ L-Glutamate + Oxaloacetate  (cytosol)
   Genes: ECH74115_1089

5. L-asparaginase, EC 3.5.1.1, 3.5.1.38, 3.5.5.4
   L-Asparagine + H2O → Ammonium + L-Aspartate  (periplasm)
   Genes: ECH74115_4260

6. VPAMT
   3-Methyl-2-oxobutanoate + L-Alanine → Pyruvate + L-Valine  (cytosol)
   Genes: ECH74115_4948

7. L-asparaginase, EC 3.5.1.1, 3.5.1.38, 3.5.5.4
   L-Asparagine + H2O → Ammonium + L-Aspartate  (cytosol)
   Genes: ECH74115_2488 or iaaA

8. Asparagine synthase (glutamine-hydrolysing), EC 6.3.5.4
   L-Aspartate + ATP + H2O + L-Glutamine → L-Glutamate + H+ + L-Asparagine + Diphosphate + AMP  (cytosol)
   Genes: ECH74115_0764

9. Asparagine synthetase, EC 6.3.1.1, 6.3.5.4
   L-Aspartate + ATP + Ammonium → H+ + Diphosphate + L-Asparagine + AMP  (cytosol)
   Genes: ECH74115_5180

10. L-aspartase, EC 4.3.1.1
   L-Aspartate → Ammonium + Fumarate  (cytosol)
   Genes: ECH74115_5655

Genes: ECH74115_1677, ECH74115_5555, ECH74115_3429, ECH74115_3611, ECH74115_2488, iaaA, ECH74115_4260, ECH74115_0764, ECH74115_5180, ECH74115_5655, ECH74115_1089, ECH74115_1676, ECH74115_4948

Subsystem: Alanine and Aspartate Metabolism